De Novo Triacylglycerol Biosynthesis TG(20:0/i-24:0/i-13:0) (SMP0034407, PW035309)

Organism: Homo sapiens
Category: Metabolic

Steps
1. NADH + Dihydroxyacetone phosphate + Hydrogen Ion => NAD + Glycerol 3-phosphate; catalysed by Glycerol-3-phosphate dehydrogenase [NAD(+)], cytoplasmic (GPD1)
2. Eicosanoyl-CoA + Glycerol 3-phosphate => Coenzyme A + LPA(20:0/0:0); catalysed by Glycerol-3-phosphate acyltransferase 1, mitochondrial (GPAM)
3. Isotetracosanoyl-CoA + LPA(20:0/0:0) => Coenzyme A + PA(20:0/i-24:0); catalysed by 1-acyl-sn-glycerol-3-phosphate acyltransferase alpha (AGPAT1)
4. Water + PA(20:0/i-24:0) => DG(20:0/i-24:0/0:0) + Phosphate; catalysed by Phosphatidate phosphatase LPIN1 (LPIN1)
5. DG(20:0/i-24:0/0:0) + Isotridecanoyl-CoA => Coenzyme A + TG(20:0/i-24:0/i-13:0); catalysed by Diacylglycerol O-acyltransferase 1 (DGAT1)

Linked pathways
Glycolysis via Dihydroxyacetone phosphate

Proteins
Glycerol-3-phosphate acyltransferase 1, mitochondrial (GPAM, Q9HCL2); Glycerol-3-phosphate dehydrogenase [NAD(+)], cytoplasmic (GPD1, P21695); 1-acyl-sn-glycerol-3-phosphate acyltransferase alpha (AGPAT1, Q99943); Diacylglycerol O-acyltransferase 1 (DGAT1, O75907); Phosphatidate phosphatase LPIN1 (LPIN1, Q14693)

Metabolites
Coenzyme A; DG(20:0/i-24:0/0:0); Dihydroxyacetone phosphate; Eicosanoyl-CoA; Glycerol 3-phosphate; Hydrogen Ion; Isotetracosanoyl-CoA; Isotridecanoyl-CoA; LPA(20:0/0:0); NAD; NADH; PA(20:0/i-24:0); Phosphate; TG(20:0/i-24:0/i-13:0); Water

Description
A triglyceride (TG, triacylglycerol, TAG, or triacylglyceride) is an ester derived from glycerol and three fatty acids. Triglycerides are the main constituents of body fat in humans and other animals, as well as vegetable fat. They are also present in the blood to enable the bidirectional transference of adipose fat and blood glucose from the liver, and are a major component of human skin oils. (Wikipedia) De novo biosynthesis of triglycerides is also known as the phosphatidic acid pathway, and it is mainly associated with the liver and adipose tissue. All membrane-localized enzymes are coloured dark green in the image. First, dihydroxyacetone phosphate (or glycerone phosphate) from glycolysis is used by the cytosolic enzyme glycerol-3-phosphate dehydrogenase [NAD(+)] to synthesize sn-glycerol 3-phosphate. Second, the mitochondrial outer membrane enzyme glycerol-3-phosphate acyltransferase esterifies an acyl-group to the sn-1 position of sn-glycerol 3-phosphate to form 1-acyl-sn-glycerol 3-phosphate (lysophosphatidic acid or LPA). The next three steps are localized to the endoplasmic reticulum membrane. The enzyme 1-acyl-sn-glycerol-3-phosphate acyltransferase converts LPA into phosphatidic acid (1,2-diacyl-sn-glycerol 3-phosphate) by esterifying an acyl-group to the sn-2 position of the glycerol backbone. Next, magnesium-dependent phosphatidate phosphatase catalyzes the conversion of phosphatidic acid into diacylglycerol. Last, the enzyme diacylglycerol O-acyltransferase synthesizes triacylglycerol from diacylglycerol and a fatty acyl-CoA.

References
PMID 18238778, PMID 21873652, PMID 16214399, PMID 8944226, PMID 24549054, PMID 7772607, PMID 14702039, PMID 17974005